Biosynthesis of cofactors - Actinomyces sp. Chiba101
KEGG pathway actc01240
Organism: Actinomyces sp. Chiba101 (Prokaryotes > Bacteria > Actinomycetota > Actinomyces)
Derived from the reference map by orthology, which does not show that the pathway is active here.
Class: Pathway map

## Riboflavin biosynthesis, plants and bacteria, GTP => riboflavin/FMN/FAD (module M00125, complete in this genome)
Step 1: GTP => 2,5-Diamino-6-(5-phospho-D-ribosylamino)pyrimidin-4(3H)-one. GTP + 4 H2O <=> Formate + 2,5-Diamino-6-(5-phospho-D-ribosylamino)pyrimidin-4(3H)-one + 2 Orthophosphate (R00425, EC 3.5.4.25). Catalysed by 3,4-dihydroxy 2-butanone 4-phosphate synthase / GTP cyclohydrolase II: CHIBA101_0147.
Step 2: 2,5-Diamino-6-(5-phospho-D-ribosylamino)pyrimidin-4(3H)-one => 5-Amino-6-(5'-phosphoribosylamino)uracil. 2,5-Diamino-6-(5-phospho-D-ribosylamino)pyrimidin-4(3H)-one + H2O <=> 5-Amino-6-(5'-phosphoribosylamino)uracil + Ammonia (R03459, EC 3.5.4.26). Catalysed by diaminohydroxyphosphoribosylaminopyrimidine deaminase / 5-amino-6-(5-phosphoribosylamino)uracil reductase: CHIBA101_0145.
Step 3: 5-Amino-6-(5'-phosphoribosylamino)uracil => 5-Amino-6-(5'-phospho-D-ribitylamino)uracil. 5-Amino-6-(5'-phospho-D-ribitylamino)uracil + NADP+ <=> 5-Amino-6-(5'-phosphoribosylamino)uracil + NADPH + H+ (R03458, EC 1.1.1.193). Catalysed by diaminohydroxyphosphoribosylaminopyrimidine deaminase / 5-amino-6-(5-phosphoribosylamino)uracil reductase: CHIBA101_0145.
Step 4: 5-Amino-6-(5'-phospho-D-ribitylamino)uracil => 5-Amino-6-(1-D-ribitylamino)uracil. 5-Amino-6-(5'-phospho-D-ribitylamino)uracil + H2O <=> 5-Amino-6-(1-D-ribitylamino)uracil + Orthophosphate (R07280, EC 3.1.3.104). Catalysed by 5-amino-6-(5-phospho-D-ribitylamino)uracil phosphatase: CHIBA101_2246.
Step 5: New starting compound: D-Ribulose 5-phosphate => L-3,4-Dihydroxybutan-2-one 4-phosphate. D-Ribulose 5-phosphate <=> L-3,4-Dihydroxybutan-2-one 4-phosphate + Formate (R07281, EC 4.1.99.12). Catalysed by 3,4-dihydroxy 2-butanone 4-phosphate synthase / GTP cyclohydrolase II: CHIBA101_0147.
Step 6: 5-Amino-6-(1-D-ribitylamino)uracil + L-3,4-Dihydroxybutan-2-one 4-phosphate => 6,7-Dimethyl-8-(D-ribityl)lumazine. 5-Amino-6-(1-D-ribitylamino)uracil + L-3,4-Dihydroxybutan-2-one 4-phosphate <=> 6,7-Dimethyl-8-(D-ribityl)lumazine + 2 H2O + Orthophosphate (R04457, EC 2.5.1.78). Catalysed by 6,7-dimethyl-8-ribityllumazine synthase: CHIBA101_0148.
Step 7: 6,7-Dimethyl-8-(D-ribityl)lumazine => Riboflavin. 2 6,7-Dimethyl-8-(D-ribityl)lumazine <=> Riboflavin + 5-Amino-6-(1-D-ribitylamino)uracil (R00066, EC 2.5.1.9). Catalysed by riboflavin synthase: CHIBA101_0146.
Step 8: Riboflavin => FMN. ATP + Riboflavin <=> ADP + FMN (R00549, EC 2.7.1.26). Catalysed by riboflavin kinase / FMN adenylyltransferase: CHIBA101_0958.
Step 9: FMN => FAD. ATP + FMN <=> Diphosphate + FAD (R00161, EC 2.7.7.2). Catalysed by riboflavin kinase / FMN adenylyltransferase: CHIBA101_0958.

## Coenzyme A biosynthesis, pantothenate => CoA (module M00120, complete in this genome)
Step 1: Pantothenate => D-4'-Phosphopantothenate. ATP + Pantothenate <=> ADP + D-4'-Phosphopantothenate (R03018, EC 2.7.1.33). Catalysed by type I pantothenate kinase: CHIBA101_0633.
Step 2: D-4'-Phosphopantothenate => (R)-4'-Phosphopantothenoyl-L-cysteine. CTP + D-4'-Phosphopantothenate + L-Cysteine <=> CMP + Diphosphate + (R)-4'-Phosphopantothenoyl-L-cysteine (R04231, EC 6.3.2.5). Catalysed by phosphopantothenoylcysteine decarboxylase / phosphopantothenate---cysteine ligase: CHIBA101_1290.
Step 3: (R)-4'-Phosphopantothenoyl-L-cysteine => Pantetheine 4'-phosphate. (R)-4'-Phosphopantothenoyl-L-cysteine <=> Pantetheine 4'-phosphate + CO2 (R03269, EC 4.1.1.36). Catalysed by phosphopantothenoylcysteine decarboxylase / phosphopantothenate---cysteine ligase: CHIBA101_1290.
Step 4: Pantetheine 4'-phosphate => Dephospho-CoA. ATP + Pantetheine 4'-phosphate <=> Diphosphate + Dephospho-CoA (R03035, EC 2.7.7.3). Catalysed by pantetheine-phosphate adenylyltransferase: CHIBA101_1556.
Step 5: Dephospho-CoA => CoA. ATP + Dephospho-CoA <=> ADP + CoA (R00130, EC 2.7.1.24). Catalysed by dephospho-CoA kinase: CHIBA101_1174.

## Adenine ribonucleotide biosynthesis, IMP => ADP,ATP (module M00049, complete in this genome)
Step 1: IMP => N6-(1,2-Dicarboxyethyl)-AMP. GTP + IMP + L-Aspartate <=> GDP + Orthophosphate + N6-(1,2-Dicarboxyethyl)-AMP (R01135, EC 6.3.4.4). Catalysed by adenylosuccinate synthase: CHIBA101_0351.
Step 2: N6-(1,2-Dicarboxyethyl)-AMP => AMP. N6-(1,2-Dicarboxyethyl)-AMP <=> Fumarate + AMP (R01083, EC 4.3.2.2). Catalysed by adenylosuccinate lyase: CHIBA101_0041.
Step 3: AMP => ADP. ATP + AMP <=> 2 ADP (R00127, EC 2.7.4.3). Catalysed by adenylate kinase: CHIBA101_0618.
Step 4: ADP => ATP. ATP + NDP <=> ADP + Nucleoside triphosphate (R00331, EC 2.7.4.6). Catalysed by nucleoside-diphosphate kinase: CHIBA101_1728.

## Lipoic acid biosynthesis, plants and bacteria, octanoyl-ACP => dihydrolipoyl-E2/H (module M00881, complete in this genome)
Step 1: Octanoyl-[acp] => [Lipoyl-carrier protein E2]-N6-octanoyl-L-lysine. Octanoyl-[acp] + Lipoyl-carrier protein E2 <=> [Lipoyl-carrier protein E2]-N6-octanoyl-L-lysine + Acyl-carrier protein (R12427, EC 2.3.1.181). Catalysed by lipoyl(octanoyl) transferase: CHIBA101_1393.
Step 2: [Lipoyl-carrier protein E2]-N6-octanoyl-L-lysine => Enzyme N6-(dihydrolipoyl)lysine. [Lipoyl-carrier protein E2]-N6-octanoyl-L-lysine + [Fe-S] cluster scaffold protein carrying a [4Fe-4S]2+ cluster + 2 S-Adenosyl-L-methionine + 2 Reduced [2Fe-2S] ferredoxin + 8 H+ <=> Enzyme N6-(dihydrolipoyl)lysine + [Fe-S] cluster scaffold protein + 2 Hydrogen sulfide + 4 Fe2+ + 2 L-Methionine + 2 5'-Deoxyadenosine + 2 Oxidized [2Fe-2S] ferredoxin (R12423, EC 2.8.1.8). Catalysed by lipoyl synthase: CHIBA101_1394.
Step 3: From the substrate of step 1: Octanoyl-[acp] => [Glycine cleavage system H]-N6-octanoyl-L-lysine. Octanoyl-[acp] + Glycine cleavage system H <=> [Glycine cleavage system H]-N6-octanoyl-L-lysine + Acyl-carrier protein (R12428, EC 2.3.1.181). Catalysed by lipoyl(octanoyl) transferase: CHIBA101_1393.
Step 4: [Glycine cleavage system H]-N6-octanoyl-L-lysine => Dihydrolipoylprotein. [Glycine cleavage system H]-N6-octanoyl-L-lysine + [Fe-S] cluster scaffold protein carrying a [4Fe-4S]2+ cluster + 2 S-Adenosyl-L-methionine + 2 Reduced [2Fe-2S] ferredoxin + 8 H+ <=> Dihydrolipoylprotein + [Fe-S] cluster scaffold protein + 2 Hydrogen sulfide + 4 Fe2+ + 2 L-Methionine + 2 5'-Deoxyadenosine + 2 Oxidized [2Fe-2S] ferredoxin (R12424, EC 2.8.1.8). Catalysed by lipoyl synthase: CHIBA101_1394.

## Heme biosynthesis, plants and bacteria, glutamate => heme (module M00121, partly present)
Step 1: L-Glutamate => L-Glutamyl-tRNA(Glu). tRNA(Glu) + L-Glutamate + ATP <=> L-Glutamyl-tRNA(Glu) + Diphosphate + AMP (R05578, EC 6.1.1.17). Catalysed by glutamyl-tRNA synthetase: CHIBA101_1619.
Step 2: L-Glutamyl-tRNA(Glu) => (S)-4-Amino-5-oxopentanoate. L-Glutamyl-tRNA(Glu) + NADPH + H+ <=> (S)-4-Amino-5-oxopentanoate + tRNA(Glu) + NADP+ (R04109, EC 1.2.1.70). Catalysed by glutamyl-tRNA reductase: CHIBA101_0177.
Step 3: (S)-4-Amino-5-oxopentanoate => 5-Aminolevulinate. 5-Aminolevulinate <=> (S)-4-Amino-5-oxopentanoate (R02272, EC 5.4.3.8). Catalysed by glutamate-1-semialdehyde 2,1-aminomutase: CHIBA101_0171.
Step 4: 5-Aminolevulinate => Porphobilinogen. 2 5-Aminolevulinate <=> Porphobilinogen + 2 H2O (R00036, EC 4.2.1.24). Catalysed by porphobilinogen synthase: CHIBA101_0172.
Step 5: Porphobilinogen => Hydroxymethylbilane. 4 Porphobilinogen + H2O <=> Hydroxymethylbilane + 4 Ammonia (R00084, EC 2.5.1.61). Catalysed by hydroxymethylbilane synthase: CHIBA101_0174.
Step 6: Hydroxymethylbilane => Uroporphyrinogen III. Hydroxymethylbilane <=> Uroporphyrinogen III + H2O (R03165, EC 4.2.1.75). Catalysed by uroporphyrinogen-III synthase: CHIBA101_0173.
Step 7: Uroporphyrinogen III => Coproporphyrinogen III. Uroporphyrinogen III <=> Coproporphyrinogen III + 4 CO2 (R03197, EC 4.1.1.37). Catalysed by uroporphyrinogen decarboxylase: CHIBA101_0176.
Step 8: Coproporphyrinogen III => Protoporphyrinogen IX. Reaction R03220 or R06895. No gene is listed for this step.
Step 9: Protoporphyrinogen IX => Protoporphyrin. Protoporphyrinogen IX + 3 Oxygen <=> Protoporphyrin + 3 Hydrogen peroxide (R03222, EC 1.3.3.4). Catalysed by protoporphyrinogen/coproporphyrinogen III oxidase: CHIBA101_0094, CHIBA101_0175. Alternatively: Protoporphyrinogen IX + 3 Quinone <=> Protoporphyrin + 3 Hydroquinone (R09489, EC 1.3.5.3). Catalysed by menaquinone-dependent protoporphyrinogen oxidase: CHIBA101_1493.
Step 10: Protoporphyrin => Heme. Protoporphyrin + Fe2+ <=> Heme + 2 H+ (R00310, EC 4.98.1.1). Catalysed by protoporphyrin/coproporphyrin ferrochelatase: CHIBA101_0178, CHIBA101_1038.

## Heme biosynthesis, bacteria, glutamyl-tRNA => coproporphyrin III => heme (module M00926, partly present)
Step 1: L-Glutamyl-tRNA(Glu) => (S)-4-Amino-5-oxopentanoate. Reaction R04109 (CHIBA101_0177), as in step 2 of module M00121.
Step 2: (S)-4-Amino-5-oxopentanoate => 5-Aminolevulinate. Reaction R02272 (CHIBA101_0171), as in step 3 of module M00121.
Step 3: 5-Aminolevulinate => Porphobilinogen. Reaction R00036 (CHIBA101_0172), as in step 4 of module M00121.
Step 4: Porphobilinogen => Hydroxymethylbilane. Reaction R00084 (CHIBA101_0174), as in step 5 of module M00121.
Step 5: Hydroxymethylbilane => Uroporphyrinogen III. Reaction R03165 (CHIBA101_0173), as in step 6 of module M00121.
Step 6: Uroporphyrinogen III => Coproporphyrinogen III. Reaction R03197 (CHIBA101_0176), as in step 7 of module M00121.
Step 7: Coproporphyrinogen III => Coproporphyrin III. Coproporphyrinogen III + 3 Oxygen <=> Coproporphyrin III + 3 Hydrogen peroxide (R04178, EC 1.3.3.15). Catalysed by protoporphyrinogen/coproporphyrinogen III oxidase: CHIBA101_0094, CHIBA101_0175.
Step 8: Coproporphyrin III => Fe-coproporphyrin III. Fe-coproporphyrin III + 2 H+ <=> Coproporphyrin III + Fe2+ (R11329, EC 4.99.1.9). Catalysed by protoporphyrin/coproporphyrin ferrochelatase: CHIBA101_0178, CHIBA101_1038.
Step 9: Fe-coproporphyrin III => Heme. Reaction R11522. No gene is listed for this step.

## Menaquinone biosynthesis, chorismate (+ polyprenyl-PP) => menaquinol (module M00116, partly present)
Step 1: Chorismate <=> Isochorismate (R01717, EC 5.4.4.2). Catalysed by menaquinone-specific isochorismate synthase: CHIBA101_2054.
Step 2: Isochorismate => 2-Succinyl-5-enolpyruvyl-6-hydroxy-3-cyclohexene-1-carboxylate. Isochorismate + 2-Oxoglutarate <=> 2-Succinyl-5-enolpyruvyl-6-hydroxy-3-cyclohexene-1-carboxylate + CO2 (R08165, EC 2.2.1.9). Catalysed by 2-succinyl-5-enolpyruvyl-6-hydroxy-3-cyclohexene-1-carboxylate synthase: CHIBA101_0467.
Step 3: 2-Succinyl-5-enolpyruvyl-6-hydroxy-3-cyclohexene-1-carboxylate => (1R,6R)-6-Hydroxy-2-succinylcyclohexa-2,4-diene-1-carboxylate. Reaction R08166. No gene is listed for this step.
Step 4: (1R,6R)-6-Hydroxy-2-succinylcyclohexa-2,4-diene-1-carboxylate => 2-Succinylbenzoate. 2-Succinylbenzoate + H2O <=> (1R,6R)-6-Hydroxy-2-succinylcyclohexa-2,4-diene-1-carboxylate (R04031, EC 4.2.1.113). Catalysed by o-succinylbenzoate synthase: CHIBA101_0466.
Step 5: 2-Succinylbenzoate => 2-Succinylbenzoyl-CoA. ATP + 2-Succinylbenzoate + CoA <=> AMP + Diphosphate + 2-Succinylbenzoyl-CoA (R04030, EC 6.2.1.26). Catalysed by o-succinylbenzoate---CoA ligase: CHIBA101_0454.
Step 6: 2-Succinylbenzoyl-CoA => 1,4-Dihydroxy-2-naphthoyl-CoA. 2-Succinylbenzoyl-CoA <=> 1,4-Dihydroxy-2-naphthoyl-CoA + H2O (R07263, EC 4.1.3.36). Catalysed by naphthoate synthase: CHIBA101_0462.
Step 7: 1,4-Dihydroxy-2-naphthoyl-CoA => 1,4-Dihydroxy-2-naphthoate. Reaction R07262. No gene is listed for this step.
Step 8: 1,4-Dihydroxy-2-naphthoate + all-trans-Polyprenyl diphosphate => Demethylmenaquinol. all-trans-Polyprenyl diphosphate + 1,4-Dihydroxy-2-naphthoate <=> Demethylmenaquinol + Diphosphate + CO2 (R10757, EC 2.5.1.74). Catalysed by 1,4-dihydroxy-2-naphthoate polyprenyltransferase: CHIBA101_0455.
Step 9: Demethylmenaquinol => Menaquinol. Demethylmenaquinol + S-Adenosyl-L-methionine <=> Menaquinol + S-Adenosyl-L-homocysteine (R09736, EC 2.1.1.163). Catalysed by demethylmenaquinone methyltransferase / 2-methoxy-6-polyprenyl-1,4-benzoquinol methylase: CHIBA101_2053.

## De novo pyrimidine biosynthesis, glutamine (+ PRPP) => UMP (module M00051, partly present)
Step 1: L-Glutamine => Carbamoyl phosphate. 2 ATP + L-Glutamine + HCO3- + H2O <=> 2 ADP + Orthophosphate + L-Glutamate + Carbamoyl phosphate (R00575, EC 6.3.5.5). Catalysed by carbamoyl-phosphate synthase large subunit: CHIBA101_1296; carbamoyl-phosphate synthase small subunit: CHIBA101_1297.
Step 2: Carbamoyl phosphate => N-Carbamoyl-L-aspartate. Carbamoyl phosphate + L-Aspartate <=> Orthophosphate + N-Carbamoyl-L-aspartate (R01397, EC 2.1.3.2). Catalysed by aspartate carbamoyltransferase catalytic subunit: CHIBA101_1299.
Step 3: N-Carbamoyl-L-aspartate => (S)-Dihydroorotate. (S)-Dihydroorotate + H2O <=> N-Carbamoyl-L-aspartate (R01993, EC 3.5.2.3). Catalysed by dihydroorotase: CHIBA101_1298.
Step 4: (S)-Dihydroorotate => Orotate. (S)-Dihydroorotate + Quinone <=> Orotate + Hydroquinone (R01868, EC 1.3.5.2). Catalysed by dihydroorotate dehydrogenase: CHIBA101_1444.
Step 5: Orotate + 5-Phospho-alpha-D-ribose 1-diphosphate => Orotidine 5'-phosphate. Orotidine 5'-phosphate + Diphosphate <=> Orotate + 5-Phospho-alpha-D-ribose 1-diphosphate (R01870, EC 2.4.2.10). Catalysed by orotate phosphoribosyltransferase: CHIBA101_0342.
Step 6: Orotidine 5'-phosphate => UMP. Orotidine 5'-phosphate <=> UMP + CO2 (R00965, EC 4.1.1.23). Catalysed by orotidine-5'-phosphate decarboxylase: CHIBA101_1295.

## Pantothenate biosynthesis, valine/L-aspartate => pantothenate (module M00119, partly present)
Step 1: L-Valine <=> 3-Methyl-2-oxobutanoic acid. L-Valine + 2-Oxoglutarate <=> 3-Methyl-2-oxobutanoic acid + L-Glutamate (R01214, EC 2.6.1.42). Catalysed by branched-chain amino acid aminotransferase: CHIBA101_1705.
Step 2: 3-Methyl-2-oxobutanoic acid => 2-Dehydropantoate. 5,10-Methylenetetrahydrofolate + 3-Methyl-2-oxobutanoic acid + H2O <=> Tetrahydrofolate + 2-Dehydropantoate (R01226, EC 2.1.2.11). Catalysed by 3-methyl-2-oxobutanoate hydroxymethyltransferase: CHIBA101_1403.
Step 3: 2-Dehydropantoate => (R)-Pantoate. Reaction R02472. No gene is listed for this step.
Step 4: New starting compound: L-Aspartate => beta-Alanine. L-Aspartate <=> beta-Alanine + CO2 (R00489, EC 4.1.1.11). Catalysed by aspartate 1-decarboxylase: CHIBA101_0500.
Step 5: (R)-Pantoate + beta-Alanine => Pantothenate. ATP + (R)-Pantoate + beta-Alanine <=> AMP + Diphosphate + Pantothenate (R02473, EC 6.3.2.1). Catalysed by pantoate--beta-alanine ligase: CHIBA101_0499.

## Pyrimidine ribonucleotide biosynthesis, UMP => UDP/UTP,CDP/CTP (module M00052, partly present)
Step 1: UMP <=> UDP. ATP + UMP <=> ADP + UDP (R00158, EC 2.7.4.22). Catalysed by uridylate kinase: CHIBA101_0933.
Step 2: UDP <=> UTP. ATP + UDP <=> ADP + UTP (R00156, EC 2.7.4.6). Catalysed by nucleoside-diphosphate kinase: CHIBA101_1728.
Step 3: UTP => CTP. Reaction R00571 or R00573. No gene is listed for this step.
Step 4: CTP <=> CDP. ATP + CDP <=> ADP + CTP (R00570, EC 2.7.4.6). Catalysed by nucleoside-diphosphate kinase: CHIBA101_1728.

## C1-unit interconversion, prokaryotes (module M00140, partly present)
Step 1: Tetrahydrofolate => 5,10-Methylenetetrahydrofolate. 5,10-Methylenetetrahydrofolate + Glycine + H2O <=> Tetrahydrofolate + L-Serine (R00945, EC 2.1.2.1). Catalysed by glycine hydroxymethyltransferase: CHIBA101_0732.
Step 2: 5,10-Methylenetetrahydrofolate <=> 5,10-Methenyltetrahydrofolate. 5,10-Methylenetetrahydrofolate + NADP+ <=> 5,10-Methenyltetrahydrofolate + NADPH (R01220, EC 1.5.1.5). Catalysed by methylenetetrahydrofolate dehydrogenase (NADP+) / methenyltetrahydrofolate cyclohydrolase: CHIBA101_0733.
Step 3: 5,10-Methenyltetrahydrofolate <=> 10-Formyltetrahydrofolate. 5,10-Methenyltetrahydrofolate + H2O <=> 10-Formyltetrahydrofolate + H+ (R01655, EC 3.5.4.9). Catalysed by methylenetetrahydrofolate dehydrogenase (NADP+) / methenyltetrahydrofolate cyclohydrolase: CHIBA101_0733.
Step 4: 10-Formyltetrahydrofolate => Tetrahydrofolate. Reaction R00943. No gene is listed for this step.

## Thiamine biosynthesis, archaea, AIR (+ NAD+) => TMP/TPP (module M00896, partly present)
Step 1: Glycine + NAD+ => ADP-5-ethyl-4-methylthiazole-2-carboxylate. Reaction R12026. No gene is listed for this step.
Step 2: ADP-5-ethyl-4-methylthiazole-2-carboxylate => 2-(2-Carboxy-4-methylthiazol-5-yl)ethyl phosphate. Reaction R10711. No gene is listed for this step.
Step 3: New starting compound: Aminoimidazole ribotide => 4-Amino-2-methyl-5-(phosphooxymethyl)pyrimidine. Reaction R03472. No gene is listed for this step.
Step 4: 4-Amino-2-methyl-5-(phosphooxymethyl)pyrimidine => 4-Amino-5-hydroxymethyl-2-methylpyrimidine diphosphate. ATP + 4-Amino-2-methyl-5-(phosphooxymethyl)pyrimidine <=> ADP + 4-Amino-5-hydroxymethyl-2-methylpyrimidine diphosphate (R04509, EC 2.7.4.7). Catalysed by hydroxymethylpyrimidine/phosphomethylpyrimidine kinase: CHIBA101_1101.
Step 5: 4-Amino-5-hydroxymethyl-2-methylpyrimidine diphosphate + 2-(2-Carboxy-4-methylthiazol-5-yl)ethyl phosphate => Thiamin monophosphate. 4-Amino-5-hydroxymethyl-2-methylpyrimidine diphosphate + 2-(2-Carboxy-4-methylthiazol-5-yl)ethyl phosphate <=> Thiamin monophosphate + Diphosphate + CO2 (R10712, EC 2.5.1.3). Catalysed by thiamine-phosphate pyrophosphorylase: CHIBA101_1100.
Step 6: Thiamin monophosphate => Thiamin diphosphate. ATP + Thiamin monophosphate <=> ADP + Thiamin diphosphate (R00617, EC 2.7.4.16). Catalysed by thiamine-monophosphate kinase: CHIBA101_1565.

## Further reactions
- Malonyl-[acp] methyl ester => 3-Ketoglutaryl-[acp] methyl ester. Malonyl-[acp] methyl ester + Malonyl-[acyl-carrier protein] <=> 3-Ketoglutaryl-[acp] methyl ester + CO2 + Acyl-carrier protein (R10115, EC 2.3.1.179). Catalysed by 3-oxoacyl-[acyl-carrier-protein] synthase II: CHIBA101_1426.
- 3-Ketoglutaryl-[acp] methyl ester => 3-Hydroxyglutaryl-[acp] methyl ester. 3-Ketoglutaryl-[acp] methyl ester + NADPH + H+ <=> 3-Hydroxyglutaryl-[acp] methyl ester + NADP+ (R10116, EC 1.1.1.100). Catalysed by 3-oxoacyl-[acyl-carrier protein] reductase: CHIBA101_0229, CHIBA101_1305.
- Glutaryl-[acp] methyl ester => 3-Ketopimeloyl-[acp] methyl ester. Glutaryl-[acp] methyl ester + Malonyl-[acyl-carrier protein] <=> 3-Ketopimeloyl-[acp] methyl ester + CO2 + Acyl-carrier protein (R10119, EC 2.3.1.179). Catalysed by 3-oxoacyl-[acyl-carrier-protein] synthase II: CHIBA101_1426.
- 3-Ketopimeloyl-[acp] methyl ester => 3-Hydroxypimeloyl-[acp] methyl ester. 3-Ketopimeloyl-[acp] methyl ester + NADPH + H+ <=> 3-Hydroxypimeloyl-[acp] methyl ester + NADP+ (R10120, EC 1.1.1.100). Catalysed by 3-oxoacyl-[acyl-carrier protein] reductase: CHIBA101_0229, CHIBA101_1305.
- 2-Methoxy-6-all-trans-polyprenyl-1,4-benzoquinol => 5-Methoxy-2-methyl-3-(all-trans-polyprenyl)benzene-1,4-diol. S-Adenosyl-L-methionine + 2-Methoxy-6-all-trans-polyprenyl-1,4-benzoquinol <=> S-Adenosyl-L-homocysteine + 5-Methoxy-2-methyl-3-(all-trans-polyprenyl)benzene-1,4-diol (R09737, EC 2.1.1.201). Catalysed by demethylmenaquinone methyltransferase / 2-methoxy-6-polyprenyl-1,4-benzoquinol methylase: CHIBA101_2053.
- Nicotinate D-ribonucleotide => Deamino-NAD+. ATP + Nicotinate D-ribonucleotide <=> Diphosphate + Deamino-NAD+ (R03005, EC 2.7.7.18). Catalysed by nicotinate-nucleotide adenylyltransferase: CHIBA101_1530.
- Deamino-NAD+ => NAD+. ATP + Deamino-NAD+ + L-Glutamine + H2O <=> AMP + Diphosphate + NAD+ + L-Glutamate (R00257, EC 6.3.5.1). Catalysed by NAD+ synthase (glutamine-hydrolysing): CHIBA101_2252.
- D-Fructose 6-phosphate => D-Mannose 6-phosphate. D-Mannose 6-phosphate <=> D-Fructose 6-phosphate (R00772, EC 5.3.1.8). Catalysed by mannose-6-phosphate isomerase: CHIBA101_1943.
- 7,8-Dihydroneopterin => 6-(Hydroxymethyl)-7,8-dihydropterin. 7,8-Dihydroneopterin <=> Glycolaldehyde + 6-(Hydroxymethyl)-7,8-dihydropterin (R03504, EC 4.1.2.25). Catalysed by dihydroneopterin aldolase / 2-amino-4-hydroxy-6-hydroxymethyldihydropteridine diphosphokinase: CHIBA101_0494.
- 6-(Hydroxymethyl)-7,8-dihydropterin => Dihydropteroate. 6-(Hydroxymethyl)-7,8-dihydropterin + 4-Aminobenzoate <=> Dihydropteroate + H2O (R03066, EC 2.5.1.15). Catalysed by dihydropteroate synthase: CHIBA101_0493.
- 6-Hydroxymethyl-7,8-dihydropterin diphosphate => Dihydropteroate. 6-Hydroxymethyl-7,8-dihydropterin diphosphate + 4-Aminobenzoate <=> Diphosphate + Dihydropteroate (R03067, EC 2.5.1.15). Catalysed by dihydropteroate synthase: CHIBA101_0493.
- Dihydropteroate => Dihydrofolate. ATP + Dihydropteroate + L-Glutamate <=> ADP + Orthophosphate + Dihydrofolate (R02237, EC 6.3.2.12, 6.3.2.17). Catalysed by dihydrofolate synthase / folylpolyglutamate synthase: CHIBA101_1729.
- Dihydrofolate <=> Tetrahydrofolate. Tetrahydrofolate + NAD+ <=> Dihydrofolate + NADH + H+ (R00936, EC 1.5.1.3). Catalysed by dihydrofolate reductase: CHIBA101_0876.
- Dihydrofolate <=> Tetrahydrofolate. Tetrahydrofolate + NADP+ <=> Dihydrofolate + NADPH + H+ (R00939, EC 1.5.1.3). Catalysed by dihydrofolate reductase: CHIBA101_0876.
- D-Glucose 1-phosphate => UDP-glucose. UTP + D-Glucose 1-phosphate <=> Diphosphate + UDP-glucose (R00289, EC 2.7.7.9). Catalysed by UTP--glucose-1-phosphate uridylyltransferase: CHIBA101_1190.
- UDP-glucose => UDP-glucuronate. UDP-glucose + H2O + 2 NAD+ <=> UDP-glucuronate + 2 NADH + 2 H+ (R00286, EC 1.1.1.22). Catalysed by UDPglucose 6-dehydrogenase: CHIBA101_1730.
- 2-Oxo-3-hydroxy-4-phosphobutanoate <=> O-Phospho-4-hydroxy-L-threonine. O-Phospho-4-hydroxy-L-threonine + 2-Oxoglutarate <=> 2-Oxo-3-hydroxy-4-phosphobutanoate + L-Glutamate (R05085, EC 2.6.1.52). Catalysed by phosphoserine aminotransferase: CHIBA101_2400.
- (8S)-3',8-Cyclo-7,8-dihydroguanosine 5'-triphosphate => Precursor Z. (8S)-3',8-Cyclo-7,8-dihydroguanosine 5'-triphosphate + H2O <=> Precursor Z + Diphosphate (R11372, EC 4.6.1.17). Catalysed by cyclic pyranopterin monophosphate synthase: CHIBA101_1892.
- Precursor Z => Molybdopterin. Precursor Z + 2 Thiocarboxy-[sulfur-carrier protein] <=> Molybdopterin + 2 Sulfur-carrier protein (R09395, EC 2.8.1.12). Catalysed by molybdopterin synthase catalytic subunit: CHIBA101_1890.
- Adenylated molybdopterin => Molybdoenzyme molybdenum cofactor. Adenylated molybdopterin + Molybdate <=> Molybdoenzyme molybdenum cofactor + AMP + H2O (R09735, EC 2.10.1.1). Catalysed by molybdopterin molybdotransferase: CHIBA101_1891, CHIBA101_2194.
- Fe-coproporphyrin III => Heme. Fe-coproporphyrin III + 2 S-Adenosyl-L-methionine <=> Heme + 2 CO2 + 2 5'-Deoxyadenosine + 2 L-Methionine (R12002, EC 1.3.98.6). Catalysed by AdoMet-dependent heme synthase: CHIBA101_2209.
- D-Ribose 5-phosphate + D-Glyceraldehyde 3-phosphate + L-Glutamine => Pyridoxal phosphate. D-Ribose 5-phosphate + D-Glyceraldehyde 3-phosphate + L-Glutamine <=> Pyridoxal phosphate + L-Glutamate + 3 H2O + Orthophosphate (R10089, EC 4.3.3.6). Catalysed by pyridoxal 5'-phosphate synthase pdxS subunit: CHIBA101_1188; pyridoxal 5'-phosphate synthase pdxT subunit: CHIBA101_1189.
- Phylloquinone => Phylloquinol. Phylloquinone + NADH + H+ <=> Phylloquinol + NAD+ (R03816, EC 1.6.5.2). Catalysed by NAD(P)H dehydrogenase (quinone): CHIBA101_0413; NAD(P)H dehydrogenase (quinone): CHIBA101_1301.
- GTP => 7,8-Dihydroneopterin 3'-triphosphate. GTP + H2O <=> 7,8-Dihydroneopterin 3'-triphosphate + Formate (R00424, EC 3.5.4.16). Catalysed by GTP cyclohydrolase IA: CHIBA101_0479.
- 4-Methyl-5-(2-phosphooxyethyl)thiazole + 4-Amino-5-hydroxymethyl-2-methylpyrimidine diphosphate => Thiamin monophosphate. 4-Amino-5-hydroxymethyl-2-methylpyrimidine diphosphate + 4-Methyl-5-(2-phosphooxyethyl)thiazole <=> Diphosphate + Thiamin monophosphate (R03223, EC 2.5.1.3). Catalysed by thiamine-phosphate pyrophosphorylase: CHIBA101_1100.
- Menaquinone => Menaquinol. Menaquinone + H+ + NADH <=> Menaquinol + NAD+ (R02964, EC 1.6.5.2). Catalysed by NAD(P)H dehydrogenase (quinone): CHIBA101_0413; NAD(P)H dehydrogenase (quinone): CHIBA101_1301.
- NAD+ => NADP+. ATP + NAD+ <=> ADP + NADP+ (R00104, EC 2.7.1.23). Catalysed by NAD+ kinase: CHIBA101_1473.
- Dihydrofolate <=> Folate. Dihydrofolate + NAD+ <=> Folate + NADH + H+ (R02235, EC 1.5.1.3). Catalysed by dihydrofolate reductase: CHIBA101_0876.
- Folate => Tetrahydrofolate. Tetrahydrofolate + 2 NAD+ <=> Folate + 2 NADH + 2 H+ (R00937, EC 1.5.1.3). Catalysed by dihydrofolate reductase: CHIBA101_0876.
- Tetrahydrofolate <=> THF-L-glutamate. ATP + Tetrahydrofolate + L-Glutamate <=> ADP + Orthophosphate + THF-L-glutamate (R00942, EC 6.3.2.17). Catalysed by dihydrofolate synthase / folylpolyglutamate synthase: CHIBA101_1729.
- Folate => Tetrahydrofolate. Tetrahydrofolate + 2 NADP+ <=> Folate + 2 NADPH + 2 H+ (R00940, EC 1.5.1.3). Catalysed by dihydrofolate reductase: CHIBA101_0876.
- Dihydrofolate <=> Folate. Dihydrofolate + NADP+ <=> Folate + NADPH + H+ (R02236, EC 1.5.1.3). Catalysed by dihydrofolate reductase: CHIBA101_0876.
- 4-Amino-5-hydroxymethyl-2-methylpyrimidine => 4-Amino-2-methyl-5-(phosphooxymethyl)pyrimidine. ATP + 4-Amino-5-hydroxymethyl-2-methylpyrimidine <=> ADP + 4-Amino-2-methyl-5-(phosphooxymethyl)pyrimidine (R03471, EC 2.7.1.49). Catalysed by hydroxymethylpyrimidine/phosphomethylpyrimidine kinase: CHIBA101_1101.
- 5-(2-Hydroxyethyl)-4-methylthiazole => 4-Methyl-5-(2-phosphooxyethyl)thiazole. ATP + 5-(2-Hydroxyethyl)-4-methylthiazole <=> ADP + 4-Methyl-5-(2-phosphooxyethyl)thiazole (R04448, EC 2.7.1.50). Catalysed by hydroxyethylthiazole kinase: CHIBA101_1099.
- Enzyme N6-(dihydrolipoyl)lysine <=> Enzyme N6-(lipoyl)lysine. Enzyme N6-(dihydrolipoyl)lysine + NAD+ <=> Enzyme N6-(lipoyl)lysine + NADH + H+ (R07618, EC 1.8.1.4). Catalysed by dihydrolipoyl dehydrogenase: CHIBA101_1390.
- Pyridoxal <=> Pyridoxal phosphate. ATP + Pyridoxal <=> ADP + Pyridoxal phosphate (R00174, EC 2.7.1.35). Catalysed by pyridoxine kinase: CHIBA101_2358.
- L-Methionine => S-Adenosyl-L-methionine. Orthophosphate + Diphosphate + S-Adenosyl-L-methionine <=> ATP + L-Methionine + H2O (R00177, EC 2.5.1.6). Catalysed by S-adenosylmethionine synthetase: CHIBA101_1289.
- Nicotinamide => Nicotinate. Nicotinamide + H2O <=> Nicotinate + Ammonia (R01268, EC 3.5.1.19). Catalysed by nicotinamidase/pyrazinamidase: CHIBA101_1276.
- Nicotinate => Nicotinate D-ribonucleotide. Nicotinate D-ribonucleotide + Diphosphate + ADP + Orthophosphate <=> Nicotinate + 5-Phospho-alpha-D-ribose 1-diphosphate + ATP + H2O + H+ (R01724, EC 6.3.4.21). Catalysed by nicotinate phosphoribosyltransferase: CHIBA101_1657.
- Pyridoxine <=> Pyridoxine phosphate. ATP + Pyridoxine <=> ADP + Pyridoxine phosphate (R01909, EC 2.7.1.35). Catalysed by pyridoxine kinase: CHIBA101_2358.
- L-Cysteine => [Enzyme]-S-sulfanylcysteine. [Enzyme]-cysteine + L-Cysteine <=> [Enzyme]-S-sulfanylcysteine + L-Alanine (R07460, EC 2.8.1.7). Catalysed by cysteine desulfurase: CHIBA101_0838.
- 7,8-Dihydrobiopterin => Tetrahydrobiopterin. Tetrahydrobiopterin + NADP+ <=> 7,8-Dihydrobiopterin + NADPH + H+ (R11765, EC 1.5.1.3). Catalysed by dihydrofolate reductase: CHIBA101_0876.
- THF-polyglutamate <=> THF-polyglutamate. ATP + THF-polyglutamate(n) + L-Glutamate <=> ADP + Orthophosphate + THF-polyglutamate(n+1) (R04241, EC 6.3.2.17). Catalysed by dihydrofolate synthase / folylpolyglutamate synthase: CHIBA101_1729.

## Modules complete in this genome
- Riboflavin biosynthesis, plants and bacteria, GTP => riboflavin/FMN/FAD (M00125)
- Adenine ribonucleotide biosynthesis, IMP => ADP,ATP (M00049)
- Coenzyme A biosynthesis, pantothenate => CoA (M00120)
- Lipoic acid biosynthesis, plants and bacteria, octanoyl-ACP => dihydrolipoyl-E2/H (M00881)
- Pyridoxal phosphate biosynthesis, R5P + glyceraldehyde-3P + glutamine => pyridoxal-P (M00916)
